One subsystem of 16bestgem Phytophthora infestans, a genome-scale metabolic model of Phytophthora infestans: 4 reactions and 36 genes.

reaction | equation | compartment | EC | gene rule | PMID
sn-Glycerol-3-phosphate:NAD+ 2-oxidoreductase | glycerone phosphate + NADH + H+ => NAD+ + sn-glycerol 3-phosphate | cytosol | - | (PITG_04065T0) or (PITG_05696T0 and PITG_05701T0) or (PITG_11323T0) | -
RXNQT-4385 | oleoyl-CoA + sn-glycerol 3-phosphate => 1-oleoyl-sn-glycerol 3-phosphate + CoA | cytosol | - | (PITG_03371T0) or (PITG_18707T0) or (PITG_09988T0) or (PITG_04990T0 and PITG_04991T0) or (PITG_03401T0) or (PITG_00382T0) or (PITG_12470T0) | -
RXN-15043 | oleoyl-CoA + 1-oleoyl-sn-glycerol 3-phosphate => bisoleoyl phosphatidate + CoA | cytosol | - | (PITG_21995T0 and PITG_02766T0 and PITG_03002T0 and PITG_19790T0) or (PITG_02075T0) or (PITG_12145T0 and PITG_03525T0 and PITG_12144T0) or (PITG_06638T0 and PITG_10763T0) or (PITG_09954T0) or (PITG_01330T0 and PITG_01332T0) or (PITG_17041T0) or (PITG_13842T0) or (PITG_08823T0) or (PITG_18374T0) or (PITG_07077T0) or (PITG_01330T0) or (PITG_01332T0) or (PITG_06638T0) or (PITG_10763T0) or (PITG_03525T0) or (PITG_12144T0) or (PITG_12145T0) or (PITG_01330T0 and PITG_07077T0 and PITG_01332T0) or (PITG_07074T0) or (PITG_07076T0) | -
RXN-15044 | glycerone phosphate + oleoyl-CoA => 1-oleoyl-2-lyso-glycerone phosphate + CoA | cytosol | - | (PITG_18707T0) or (PITG_07195T0) or (PITG_03371T0) or (PITG_10034T0) or (PITG_04062T0 and PITG_20571T0) or (PITG_12470T0) | -

Subsystem: phosphatidate biosynthesis (yeast)